Path2Models BMID000000140860: Biotin metabolism
Organism: Myxococcus xanthus (strain DK 1622)
17 reactions and 35 genes.
The model assigns no subsystems; reactions are grouped by the KEGG pathway of their KEGG reaction, so a group may be only a fragment of its pathway. Arrows are two-way because the pipeline did not curate directions.

- H(+) + AMP + Holo-[carboxylase] ⇌ biotinyl-5'-AMP + Apo-[carboxylase] in the intracellular. Biotinyl-5'-AMP:apo-[carboxylase] ligase (AMP-forming) (EC 6.3.4.10, 6.3.4.11, 6.3.4.15, 6.3.4.9), encoded by MXAN_RS20160.
- H(+) + ATP + biotin ⇌ diphosphate(3-) + biotinyl-5'-AMP in the intracellular. biotin:CoA ligase (AMP-forming) (EC 6.2.1.11, 6.3.4.10, 6.3.4.11, 6.3.4.15, 6.3.4.9), encoded by MXAN_RS20160.
- diphosphate(3-) + AMP + pimeloyl-CoA(5-) ⇌ CoA + pimelate(2-) + ATP in the intracellular. 6-Carboxyhyxanoate:CoA ligase (AMP-forming) (EC 6.2.1.14), encoded by MetaCyc_GIWU_830_MONOMER.
- 2 H(+) + dethiobiotin(1-) + 2 S-adenosyl-L-methionine + 2 e(-) + a sulfur acceptor ⇌ biotin + 2 5'-deoxyadenosine + 2 L-methionine zwitterion in the intracellular. dethiobiotin:sulfur sulfurtransferase (EC 2.8.1.6), encoded by bioB.
- 3 H(+) + dethiobiotin(1-) + ADP + phosphate ⇌ 7,8-diaminononanoate cation + CO(2) + ATP in the intracellular. 7,8-Diaminononanoate:carbon-dioxide cyclo-ligase (EC 6.3.3.3), encoded by bioD or MetaCyc_GIWU_1246_MONOMER.
- H(+) + L-alanine zwitterion + pimeloyl-CoA(5-) ⇌ 8-amino-7-oxononanoic acid zwitterion + CoA + CO(2) in the intracellular. 6-Carboxyhexanoyl-CoA:L-alanine C-carboxyhexanoyltransferase (decarboxylating) (EC 2.3.1.47), encoded by bioF or MetaCyc_GIWU_830_MONOMER or MetaCyc_GIWU_1245_MONOMER.
- 8-amino-7-oxononanoic acid zwitterion + S-adenosyl-L-methionine ⇌ 7,8-diaminononanoate cation + S-adenosyl-4-methylthio-2-oxobutanoate in the intracellular. S-Adenosyl-L-methionine:8-amino-7-oxononanoate aminotransferase (EC 2.6.1.62), encoded by bioA or MetaCyc_GIWU_314_MONOMER.
- 8-amino-7-oxononanoic acid zwitterion + CO(2) + holo-[acyl-carrier protein] ⇌ Pimelyl-[acyl-carrier protein] + L-alanine zwitterion in the intracellular. RXN-11484.c (EC 2.3.1.47), encoded by bioF.
- CO(2) + holo-[acyl-carrier protein] + 3-Ketopimeloyl-[acp] methyl ester ⇌ carboxyacetyl-[acyl-carrier protein] + Glutaryl-[acp] methyl ester in the intracellular. glutaryl-[acp]-methyl-ester:malonyl-[acyl-carrier protein] C-acyltransferase (decarboxylating) (EC 2.3.1.179, 2.3.1.41), encoded by MXAN_RS10170 or fabF or MXAN_RS30995.
- H(+) + NADPH + Enoylglutaryl-[acp] methyl ester ⇌ NADP(+) + Glutaryl-[acp] methyl ester in the intracellular. glutaryl-[acp]-methyl-ester:NADP+ oxidoreductase (EC 1.3.1.10), encoded by fabI.
- H(+) + NADPH + 3-Ketoglutaryl-[acp] methyl ester ⇌ NADP(+) + 3-Hydroxyglutaryl-[acp] methyl ester in the intracellular. 3-hydroxyglutaryl-[acp]-methyl-ester:NADP+ oxidoreductase (EC 1.1.1.100), encoded by MXAN_RS01040 or MXAN_RS04395 or fabG.
- H2O + Enoylglutaryl-[acp] methyl ester ⇌ 3-Hydroxyglutaryl-[acp] methyl ester in the intracellular. 3-hydroxyglutaryl-[acp]-methyl-ester hydro-lyase (EC 4.2.1.59), encoded by fabZ or fabZ.
- H(+) + NADPH + 3-Ketopimeloyl-[acp] methyl ester ⇌ NADP(+) + 3-Hydroxypimeloyl-[acp] methyl ester in the intracellular. 3-hydroxypimeloyl-[acp]-methyl-ester:NADP+ oxidoreductase (EC 1.1.1.100), encoded by MXAN_RS01040 or MXAN_RS04395 or fabG.
- H2O + Enoylpimeloyl-[acp] methyl ester ⇌ 3-Hydroxypimeloyl-[acp] methyl ester in the intracellular. 3-hydroxypimeloyl-[acp]-methyl-ester hydro-lyase (EC 4.2.1.59), encoded by fabZ or fabZ.
- H(+) + NADPH + Enoylpimeloyl-[acp] methyl ester ⇌ Pimelyl-[acyl-carrier protein] methyl ester + NADP(+) in the intracellular. pimelyl-[acyl-carrier protein]-methyl-ester:NADP+ oxidoreductase (EC 1.3.1.10), encoded by fabI.
- CO(2) + holo-[acyl-carrier protein] + 3-Ketoglutaryl-[acp] methyl ester ⇌ carboxyacetyl-[acyl-carrier protein] + Malonyl-[acp] methyl ester in the intracellular. malonyl-[acyl-carrier protein]-methyl-ester:malonyl-[acyl-carrier protein] C-acyltransferase (EC 2.3.1.179, 2.3.1.41), encoded by MXAN_RS10170 or fabF or MXAN_RS30995.
- 2 H2O + Holo-[carboxylase] ⇌ Biocytin + 2 a peptide in the intracellular. R04869 (EC 3.4.-.-), encoded by MXAN_RS00500 or MXAN_RS02635 or MXAN_RS03095 or MXAN_RS03685 or MXAN_RS06695 or MXAN_RS10715 or MXAN_RS12460 or MXAN_RS12725 or prtB or MXAN_RS15855 or mepA or MXAN_RS22320 or MXAN_RS25710 or MXAN_RS28770 or MXAN_RS29165 or MXAN_RS30830 or MXAN_RS31955 or MXAN_RS34390.

Genes: MXAN_RS20160, bioB, bioD, MetaCyc_GIWU_1246_MONOMER, bioA, MetaCyc_GIWU_314_MONOMER, MXAN_RS00500, MXAN_RS02635, MXAN_RS03095, MXAN_RS03685, MXAN_RS06695, MXAN_RS10715, MXAN_RS12460, MXAN_RS12725, prtB, MXAN_RS15855, mepA, MXAN_RS22320, MXAN_RS25710, MXAN_RS28770, MXAN_RS29165, MXAN_RS30830, MXAN_RS31955, MXAN_RS34390, bioF, MetaCyc_GIWU_830_MONOMER, MetaCyc_GIWU_1245_MONOMER, MXAN_RS01040, MXAN_RS04395, fabG, fabZ, fabI, MXAN_RS10170, fabF, MXAN_RS30995